Pyrimidine metabolism in Legionella pneumophila subsp. pneumophila str. Philadelphia 1
Subsystem of KBase model GCF_000008485.1, a genome-scale metabolic model of Legionella pneumophila subsp. pneumophila str. Philadelphia 1. It holds 45 reactions and 33 genes.
The model file names no subsystems; reactions are grouped by the subsystem or pathway that their identifiers have in BiGG, VMH, KEGG or MetaCyc, so a group may be only a fragment of its pathway.

- ATP + CMP + H+ ⇌ ADP + CDP in the cytosol. ATP:CMP phosphotransferase (EC 2.7.4.14, 2.7.4.25), encoded by lpg1420.
- CDP + trdrd → H2O + dCDP + trdox in the cytosol. 2'-Deoxycytidine diphosphate:oxidized-thioredoxin 2'-oxidoreductase (EC 1.17.4.1), encoded by lpg1775 or lpg1774.
- ATP + dCDP ⇌ ADP + dCTP in the cytosol. ATP:dCDP phosphotransferase (EC 2.7.4.6), encoded by lpg1548.
- H2O + H+ + dCTP → NH3 + dUTP in the cytosol. dCTP aminohydrolase (EC 3.5.4.13), encoded by lpg2956.
- ATP + dUDP ⇌ ADP + dUTP in the cytosol. ATP:dUDP phosphotransferase (EC 2.7.4.6), encoded by lpg1548.
- H2O + dUTP → PPi + 2 H+ + dUMP in the cytosol. dUTP nucleotidohydrolase (EC 3.6.1.19, 3.6.1.23), encoded by lpg2487.
- ATP + Deoxyuridine ⇌ ADP + H+ + dUMP in the cytosol. ATP:deoxyuridine 5'-phosphotransferase (EC 2.7.1.21), encoded by lpg0636.
- H2O + dUMP → Phosphate + Deoxyuridine in the cytosol. 2'-Deoxyuridine 5'-monophosphate phosphohydrolase (EC 3.1.3.5), encoded by lpg2677 or lpg1282.
- Phosphate + Deoxyuridine ⇌ Uracil + deoxyribose-1-phosphate in the cytosol. deoxyuridine:orthophosphate 2-deoxy-D-ribosyltransferase (EC 2.4.2.1, 2.4.2.23, 2.4.2.3), encoded by lpg1416 and lpg1434.
- Uracil + ribose-5-phosphate → H2O + Pseudouridine 5'-phosphate in the cytosol. uracil hydro-lyase (adding D-ribose 5-phosphate;pseudouridine-5'-phosphate-forming) (EC 3.2.-.-, 4.2.1.70), encoded by (lpg2770 and lpg1302) or (lpg1447 and lpg0814 and lpg2295 and lpg1333).
- Uracil + PRPP → PPi + H+ + UMP in the cytosol. UMP:diphosphate phospho-alpha-D-ribosyltransferase (EC 2.4.2.9), encoded by lpg2243.
- H2O + UMP → Phosphate + Uridine in the cytosol. Uridine 5'-monophosphate phosphohydrolase (EC 3.1.3.5), encoded by lpg2677.
- GTP + Uridine ⇌ GDP + H+ + UMP in the cytosol. GTP:uridine 5'-phosphotransferase (EC 2.7.1.48), encoded by lpg1853 and lpg1165.
- ATP + Uridine ⇌ ADP + H+ + UMP in the cytosol. ATP:uridine 5'-phosphotransferase (EC 2.7.1.48), encoded by lpg1853 and lpg1165.
- ITP + Uridine ⇌ H+ + IDP + UMP in the cytosol. ITP:uridine 5'-phosphotransferase (EC 2.7.1.48), encoded by lpg1853 and lpg1165.
- ITP + Cytidine ⇌ CMP + H+ + IDP in the cytosol. ITP:cytidine 5'-phosphotransferase (EC 2.7.1.48), encoded by lpg1420.
- ATP + H+ + UMP → ADP + UDP in the cytosol. ATP:UMP phosphotransferase (EC 2.7.4.14, 2.7.4.22, 2.7.4.4), no gene assigned.
- 2 H+ + Glucose-1-phosphate + UMP → H2O + UDP-glucose in the cytosol. UDP-glucose glucophosphohydrolase (EC 3.6.1.45, 3.6.1.8, 3.6.1.9), no gene assigned.
- Phosphate + Thymidine ⇌ Thymine + deoxyribose-1-phosphate in the cytosol. thymidine:phosphate deoxy-alpha-D-ribosyltransferase (EC 2.4.2.2, 2.4.2.4), encoded by lpg1022.
- 5-10-Methylenetetrahydrofolate + dUMP → dTMP + Dihydrofolate in the cytosol. 5,10-Methylenetetrahydrofolate:dUMP C-methyltransferase (EC 2.1.1.45), encoded by lpg2868.
- H2O + dTMP → Phosphate + Thymidine in the cytosol. Thymidylate 5'-phosphohydrolase (EC 3.1.3.35, 3.1.3.5), encoded by lpg2677.
- ATP + Thymidine ⇌ ADP + H+ + dTMP in the cytosol. ATP:thymidine 5'-phosphotransferase (EC 2.7.1.21), encoded by lpg0636.
- ATP + H+ + dTMP ⇌ ADP + dTDP in the cytosol. ATP:dTMP phosphotransferase (EC 2.7.4.12, 2.7.4.13, 2.7.4.9), encoded by lpg1399.
- ATP + dTDP ⇌ ADP + TTP in the cytosol. ATP:dTDP phosphotransferase (EC 2.7.4.6), encoded by lpg1548.
- ATP + H+ + dCMP ⇌ ADP + dCDP in the cytosol. ATP:dCMP phosphotransferase (EC 2.7.4.14, 2.7.4.25), encoded by lpg1420.
- NADPH + H+ + trdox ⇌ NADP + trdrd in the cytosol. NADPH:oxidized-thioredoxin oxidoreductase (EC 1.6.4.5, 1.8.1.9), encoded by lpg1767.
- UDP + trdrd → H2O + dUDP + trdox in the cytosol. 2'-Deoxyuridine 5'-diphosphate:oxidized-thioredoxin 2'-oxidoreductase (EC 1.17.4.1), encoded by lpg1775 or lpg1774.
- ATP + CDP ⇌ ADP + CTP in the cytosol. ATP:CDP phosphotransferase (EC 2.7.4.6), encoded by lpg1548.
- ATP + NH3 + UTP ⇌ ADP + Phosphate + CTP + 2 H+ in the cytosol. UTP:ammonia ligase(ADP-forming) (EC 6.3.4.2), encoded by lpg1181.
- H2O + CTP + H+ → NH3 + UTP in the cytosol. CTP aminohydrolase (EC 3.5.4.13), encoded by lpg2956.
- H2O + ATP + L-Glutamine + UTP → ADP + Phosphate + L-Glutamate + CTP + 2 H+ in the cytosol. UTP:L-glutamine amido-ligase (ADP-forming) (EC 6.3.4.2), encoded by lpg1181.
- UTP + Cytidine ⇌ UDP + CMP + H+ in the cytosol. UTP:cytidine 5'-phosphotransferase (EC 2.7.1.48), encoded by lpg1853 and lpg1165.
- ATP + UDP ⇌ ADP + UTP in the cytosol. ATP:UDP phosphotransferase (EC 2.7.4.6), encoded by lpg1548.
- H2O + dCMP → Phosphate + Deoxycytidine in the cytosol. 2'-Deoxycytidine 5'-monophosphate phosphohydrolase (EC 3.1.3.-, 3.1.3.5), encoded by lpg2677.
- H2O + H+ + Deoxycytidine → NH3 + Deoxyuridine in the cytosol. Deoxycytidine aminohydrolase (EC 3.5.4.14, 3.5.4.5), encoded by lpg1435.
- PRPP + Orotate → PPi + H+ + Orotidylic acid in the cytosol. Orotidine-5'-phosphate:diphosphate phospho-alpha-D-ribosyl-transferase (EC 2.4.2.10), encoded by lpg1204.
- H+ + Orotidylic acid → CO2 + UMP in the cytosol. orotidine-5'-phosphate carboxy-lyase (UMP-forming) (EC 4.1.1.23), encoded by lpg1425.
- H2O + S-Dihydroorotate ⇌ H+ + N-Carbamoyl-L-aspartate in the cytosol. (S)-Dihydroorotate amidohydrolase (EC 3.5.2.3), encoded by lpg2963.
- H2O + CMP → Phosphate + Cytidine in the cytosol. Cytidine-5'-monophosphate phosphohydrolase (EC 3.1.3.5, 3.1.3.91), encoded by lpg2677.
- GTP + Cytidine ⇌ GDP + CMP + H+ in the cytosol. GTP:cytidine 5'-phosphotransferase (EC 2.7.1.-, 2.7.1.48), encoded by lpg1853 and lpg1165.
- ATP + Cytidine ⇌ ADP + CMP + H+ in the cytosol. ATP:cytidine 5'-phosphotransferase (EC 2.7.1.-, 2.7.1.213, 2.7.1.48), encoded by lpg1853 and lpg1165.
- H2O + H+ + Cytidine → NH3 + Uridine in the cytosol. Cytidine aminohydrolase (EC 3.5.4.5), encoded by lpg1435.
- H2O + UppppU → UTP + H+ + UMP in the cytosol. P1,P4-bis(5'-uridyl)-tetraphosphate uridylohydrolase (EC 3.6.1.17), encoded by lpg2765.
- H2O + 2 ATP + L-Glutamine + H2CO3 → 2 ADP + Phosphate + L-Glutamate + 2 H+ + Carbamoylphosphate in the cytosol. hydrogen-carbonate:L-glutamine amido-ligase (ADP-forming, carbamate-phosphorylating) (EC 6.3.5.5), encoded by lpg2023 and lpg2625.
- L-Aspartate + Carbamoylphosphate → Phosphate + H+ + N-Carbamoyl-L-aspartate in the cytosol. Carbamoyl-phosphate:L-aspartate carbamoyltransferase (EC 2.1.3.2), encoded by lpg0588.

Genes: lpg1420, lpg1548, lpg2677, lpg1425, lpg1204, lpg2963, lpg1853, lpg1165, lpg1022, lpg0636, lpg2770, lpg1302, lpg1447, lpg0814, lpg2295, lpg1333, lpg2243, lpg1181, lpg0588, lpg2765, lpg2956, lpg2023, lpg2625, lpg1435, lpg1775, lpg1774, lpg1282, lpg1416, lpg1434, lpg2487, lpg1399, lpg1767, lpg2868